One subsystem of Lactobacillus coleohominis 101-4-CHN (Tjmoutinho/Lactobacillus), a genome-scale metabolic model of Limosilactobacillus coleohominis: 5 reactions and 5 genes.
The model file names no subsystems; reactions are grouped by the subsystem or pathway that their identifiers have in BiGG, VMH, KEGG or MetaCyc, so a group may be only a fragment of its pathway.

reaction | equation | compartment | EC | gene rule | PMID
(R)-Glycerate:NAD+ oxidoreductase | NAD + Glycerate <=> NADH + H+ + Tartronate semialdehyde | cytosol | 1.1.1.60 | 575594_._3_._peg_._320 or 575594_._3_._peg_._320 | -
(R)-Glycerate:NADP+ oxidoreductase | NADP + Glycerate <=> NADPH + H+ + Tartronate semialdehyde | cytosol | 1.1.1.60 | 575594_._3_._peg_._320 or 575594_._3_._peg_._320 | -
glycine synthase | NAD + Glycine + Tetrahydrofolate <=> NADH + CO2 + NH3 + 5-10-Methylenetetrahydrofolate | cytosol | 1.4.4.2, 1.8.1.4, 2.1.2.10 | 575594_._3_._peg_._1695 | -
2-Phosphoglycolate phosphohydrolase | H2O + 2-Phosphoglycolate => Phosphate + Glycolate | cytosol | 3.1.3.18 | 575594_._3_._peg_._1621 or 575594_._3_._peg_._649 | -
hydroxypyruvate carboxy-lyase (glycolaldehyde-forming) | H+ + Hydroxypyruvate <=> CO2 + Glycolaldehyde | cytosol | 4.1.1.40 | 575594_._3_._peg_._343 | -

Subsystem: Glyoxylate and dicarboxylate metabolism